Tyrosine, Tryptophan, and Phenylalanine Metabolism in Corynebacterium glutamicum ATCC 13032
Subsystem of iCW773 (notblank/sys-Bio-Cobra), a genome-scale metabolic model of Corynebacterium glutamicum ATCC 13032. It holds 19 reactions and 21 genes.
The model file names no subsystems; reactions are grouped by the subsystem or pathway that their identifiers have in BiGG, VMH, KEGG or MetaCyc, so a group may be only a fragment of its pathway.

- D-Erythrose 4-phosphate + H2O + Phosphoenolpyruvate => 2-Dehydro-3-deoxy-D-arabino-heptonate 7-phosphate + Phosphate in the cytosol. 3-deoxy-D-arabino-heptulosonate 7-phosphate synthetase (EC 2.5.1.54), encoded by cg1129 and cg2391.
- 2-Dehydro-3-deoxy-D-arabino-heptonate 7-phosphate => 3-Dehydroquinate + Phosphate in the cytosol. 3-dehydroquinate synthase (EC 4.2.3.4), encoded by cg1827.
- 3-Dehydroquinate => 3-Dehydroshikimate + H2O in the cytosol. 3-dehydroquinate dehydratase, irreversible (EC 4.2.1.10), encoded by cg0503.
- 3-Dehydroshikimate + H+ + Nicotinamide adenine dinucleotide phosphate - reduced => Nicotinamide adenine dinucleotide phosphate + Shikimate in the cytosol. shikimate dehydrogenase (EC 1.1.1.25, 1.1.1.282), encoded by cg0504 and cg1283 and cg1835.
- ATP + Shikimate => ADP + H+ + Shikimate 5-phosphate in the cytosol. shikimate kinase (EC 2.7.1.71), encoded by cg1828.
- Phosphoenolpyruvate + Shikimate 5-phosphate => 5-O-(1-Carboxyvinyl)-3-phosphoshikimate + Phosphate in the cytosol. 3-phosphoshikimate 1-carboxyvinyltransferase (EC 2.5.1.19), encoded by cg0873.
- 5-O-(1-Carboxyvinyl)-3-phosphoshikimate => chorismate + Phosphate in the cytosol. chorismate synthase (EC 4.2.3.5), encoded by cg1829.
- chorismate + L-Glutamine => Anthranilate + L-Glutamate + H+ + Pyruvate in the cytosol. anthranilate synthase (EC 4.1.3.27), encoded by cg3359 and cg3360.
- Anthranilate + 5-Phospho-alpha-D-ribose 1-diphosphate => Diphosphate + N-(5-Phospho-D-ribosyl)anthranilate in the cytosol. anthranilate phosphoribosyltransferase (EC 2.4.2.18), encoded by cg3361.
- N-(5-Phospho-D-ribosyl)anthranilate => 1-(2-Carboxyphenylamino)-1-deoxy-D-ribulose 5-phosphate in the cytosol. phosphoribosylanthranilate isomerase (irreversible) (EC 5.3.1.24), encoded by cg3362.
- 1-(2-Carboxyphenylamino)-1-deoxy-D-ribulose 5-phosphate + H+ => C'-(3-Indolyl)-glycerol 3-phosphate + CO2 + H2O in the cytosol. indole-3-glycerol-phosphate synthase (EC 4.1.1.48), encoded by cg3362.
- C'-(3-Indolyl)-glycerol 3-phosphate + L-Serine => Glyceraldehyde 3-phosphate + H2O + L-Tryptophan in the cytosol. tryptophan synthase (indoleglycerol phosphate) (EC 4.2.1.20), encoded by cg3363 and cg3364.
- C'-(3-Indolyl)-glycerol 3-phosphate => Glyceraldehyde 3-phosphate + Indole in the cytosol. tryptophan synthase (indoleglycerol phosphate) (EC 4.1.2.8, 4.2.1.20), encoded by cg3363 and cg3364.
- Indole + L-Serine => H2O + L-Tryptophan in the cytosol. tryptophan synthase (indole) (EC 4.2.1.122, 4.2.1.20), encoded by cg3363 and cg3364.
- L-Glutamate + Phenylpyruvate => 2-Oxoglutarate + L-Phenylalanine in the cytosol. phenylalanine transaminase (EC 2.6.1.1, 2.6.1.5, 2.6.1.57), encoded by cg0267 or cg2304.
- 3-(4-Hydroxyphenyl)pyruvate + L-Glutamate => 2-Oxoglutarate + L-Tyrosine in the cytosol. tyrosine transaminase (EC 2.6.1.1, 2.6.1.5, 2.6.1.57), encoded by cg0267 or cg2304.
- chorismate => Prephenate in the cytosol. chorismate mutase (EC 5.4.99.5), encoded by cg0975.
- Nicotinamide adenine dinucleotide + Prephenate => 3-(4-Hydroxyphenyl)pyruvate + CO2 + Nicotinamide adenine dinucleotide - reduced in the cytosol. prephenate dehydrogenase (EC 1.3.1.12), encoded by cg0279.
- H+ + Prephenate => CO2 + H2O + Phenylpyruvate in the cytosol. prephenate dehydratase (EC 4.2.1.51, 4.2.1.91), encoded by cg3207.